A KEGG organism pathway
Organism: Burkholderia mallei 2000031063 (Prokaryotes > Bacteria > Betaproteobacteria > Burkholderia)
Genes are placed on KEGG's reference pathway by orthology. The organism may not use every step.

## Reactions
  Phosphoenolpyruvate <=> 3-Phosphonopyruvate (R00661, EC 5.4.2.9). Catalysed by phosphoenolpyruvate phosphomutase: DM57_07165.
  3-Phosphonopyruvate => Phosphonoacetaldehyde. 3-Phosphonopyruvate <=> Phosphonoacetaldehyde + CO2 (R04053, EC 4.1.1.82). Catalysed by phosphonopyruvate decarboxylase: DM57_07160.
  Phosphonoacetaldehyde => Phosphonoacetate. Phosphonoacetaldehyde + NAD+ + H2O <=> Phosphonoacetate + NADH + H+ (R04251, EC 1.2.1.-). Catalysed by phosphonoacetaldehyde dehydrogenase: DM57_09865.
  Phosphonoacetate => Acetate. Phosphonoacetate + H2O <=> Acetate + Orthophosphate (R00318, EC 3.11.1.2). Catalysed by phosphonoacetate hydrolase: DM57_09860.
  Methylphosphonate => alpha-D-Ribose 1-methylphosphonate 5-triphosphate. ATP + Methylphosphonate <=> alpha-D-Ribose 1-methylphosphonate 5-triphosphate + Adenine (R10185, EC 2.7.8.37). Catalysed by alpha-D-ribose 1-methylphosphonate 5-triphosphate synthase subunit PhnL: DM57_1180; alpha-D-ribose 1-methylphosphonate 5-triphosphate synthase subunit PhnI: DM57_1177; alpha-D-ribose 1-methylphosphonate 5-triphosphate synthase subunit PhnH: DM57_1176; alpha-D-ribose 1-methylphosphonate 5-triphosphate synthase subunit PhnG: DM57_1175.
  alpha-D-Ribose 1-methylphosphonate 5-triphosphate => alpha-D-Ribose 1-methylphosphonate 5-phosphate. alpha-D-Ribose 1-methylphosphonate 5-triphosphate + H2O <=> alpha-D-Ribose 1-methylphosphonate 5-phosphate + Diphosphate (R10186, EC 3.6.1.63). Catalysed by alpha-D-ribose 1-methylphosphonate 5-triphosphate diphosphatase: DM57_1181.
  alpha-D-Ribose 1-methylphosphonate 5-phosphate => Methane + alpha-D-Ribose 1,2-cyclic phosphate 5-phosphate. alpha-D-Ribose 1-methylphosphonate 5-phosphate + S-Adenosyl-L-methionine + Reduced acceptor <=> alpha-D-Ribose 1,2-cyclic phosphate 5-phosphate + Methane + L-Methionine + 5'-Deoxyadenosine + Acceptor (R10204, EC 4.7.1.1). Catalysed by alpha-D-ribose 1-methylphosphonate 5-phosphate C-P lyase: DM57_1178.
  2-Aminoethylphosphonate => Phosphonoacetaldehyde. 2-Aminoethylphosphonate + Pyruvate <=> Phosphonoacetaldehyde + L-Alanine (R04152, EC 2.6.1.37). Catalysed by 2-aminoethylphosphonate-pyruvate transaminase: DM57_07155, DM57_09835.

The pathway described above: Phosphonate and phosphinate metabolism - Burkholderia mallei 2000031063
KEGG pathway bmai00440
Class: Metabolism > Metabolism of other amino acids
